One subsystem of genericHuman2 (SysBioChalmers/LiverCellMetabolismSimulation), a genome-scale metabolic model of Homo sapiens: 3 reactions and 2 genes.

- 2 aquacob(III)alamin + H+ + NADH → 2 cob(II)alamin + 2 H2O + NAD+ in the cytosol. HMR_8613, no gene assigned.
- ATP + cob(II)alamin + H+ ⇌ cob(I)alamin + triphosphate in the mitochondrion. HMR_8615 (EC 2.5.1.17), encoded by MMAB or ENSG00000151611.
- ATP [mitochondrion] + cob(I)alamin [mitochondrion] + H+ [cytosol] ⇌ cobamide-coenzyme [mitochondrion] + triphosphate [mitochondrion]. HMR_8616 (EC 2.5.1.17), encoded by MMAB or ENSG00000151611.

Genes: MMAB, ENSG00000151611

Subsystem: Vitamin B12 metabolism